Pathway: Phosphonate and phosphinate metabolism - Escherichia coli O104:H4 2011C-3493 (EAEC)
KEGG pathway esl00440
Organism: Escherichia coli O104:H4 2011C-3493 (EAEC) (Prokaryotes > Bacteria > Enterobacteria > Escherichia)
Derived from the reference map by orthology, which does not show that the pathway is active here.
Class: Metabolism > Metabolism of other amino acids

Natural products containing carbon-phosphorous bonds, so-called C-P compounds, are derivatives of phosphonate and phosphinate with substitution of alkyl group for hydrogen of phosphorus-hydrogen bonds. C-P compounds have been found in many organisms, but only protists and bacteria, mostly Actinobacteria, have biosynthetic capacity. A common reaction in the biosynthetic pathway is C-P bond forming reaction from phosphoenolpyruvate (PEP) to phosphonopyruvate (PnPy) catalyzed by PEP phosphomutase. 2-Aminoethylphosphonate (AEP) is the most abundant C-P compound in the natural world. AEP derivatives include phosphonoprotein, phosphonoglycan, and phosphonolipid. Other known C-P compounds are bioactive substances used in medicine (antibiotics) and agriculture (herbicide) such as fosfomycin, FR-33289, rhizocticin, and bialaphos.

Reactions:
Methylphosphonate => alpha-D-Ribose 1-methylphosphonate 5-triphosphate. ATP + Methylphosphonate <=> alpha-D-Ribose 1-methylphosphonate 5-triphosphate + Adenine (R10185, EC 2.7.8.37). Catalysed by alpha-D-ribose 1-methylphosphonate 5-triphosphate synthase subunit PhnL: O3K_23390; alpha-D-ribose 1-methylphosphonate 5-triphosphate synthase subunit PhnI: O3K_23375; alpha-D-ribose 1-methylphosphonate 5-triphosphate synthase subunit PhnH: phnH (O3K_23370); alpha-D-ribose 1-methylphosphonate 5-triphosphate synthase subunit PhnG: O3K_23365.
alpha-D-Ribose 1-methylphosphonate 5-triphosphate => alpha-D-Ribose 1-methylphosphonate 5-phosphate. alpha-D-Ribose 1-methylphosphonate 5-triphosphate + H2O <=> alpha-D-Ribose 1-methylphosphonate 5-phosphate + Diphosphate (R10186, EC 3.6.1.63). Catalysed by alpha-D-ribose 1-methylphosphonate 5-triphosphate diphosphatase: O3K_23395.
alpha-D-Ribose 1-methylphosphonate 5-phosphate => Methane + alpha-D-Ribose 1,2-cyclic phosphate 5-phosphate. alpha-D-Ribose 1-methylphosphonate 5-phosphate + S-Adenosyl-L-methionine + Reduced acceptor <=> alpha-D-Ribose 1,2-cyclic phosphate 5-phosphate + Methane + L-Methionine + 5'-Deoxyadenosine + Acceptor (R10204, EC 4.7.1.1). Catalysed by alpha-D-ribose 1-methylphosphonate 5-phosphate C-P lyase: O3K_23380.
alpha-D-Ribose 1,2-cyclic phosphate 5-phosphate => D-Ribose 1,5-bisphosphate. alpha-D-Ribose 1,2-cyclic phosphate 5-phosphate + H2O <=> D-Ribose 1,5-bisphosphate (R10205, EC 3.1.4.55). Catalysed by phosphoribosyl 1,2-cyclic phosphate phosphodiesterase: phnP (O3K_23410).
2-Aminoethylphosphonate => 2-Acetamidoethylphosphonate. Acetyl-CoA + 2-Aminoethylphosphonate <=> 2-Acetamidoethylphosphonate + CoA (R11479, EC 2.3.1.280). Catalysed by (aminoalkyl)phosphonate N-acetyltransferase / [protein]-L-lysine N-acetyltransferase: O3K_23405.

Compounds on the reference map, across all species:
Pyruvate; Acetate; Glycine; Formate; Phosphoenolpyruvate; Acetaldehyde; D-Ribose 5-phosphate; D-Ribose 1,5-bisphosphate; Methane; 3-Phosphonopyruvate; Phosphonoacetaldehyde; 2-Aminoethylphosphonate; L-Phosphinothricin; 2-Amino-3-phosphonopropanoate; CMP-2-aminoethylphosphonate; CMP-N-trimethyl-2-aminoethylphosphonate; Diacylglyceryl-2-aminoethylphosphonate; Diacylglyceryl-N-trimethyl-2-aminoethylphosphonate; Lipophosphonoglycan; (2-Amino-1-hydroxyethyl)phosphonate; N-Monomethyl-2-aminoethylphosphonate; N-Dimethyl-2-aminoethylphosphonate; Ceramide 2-aminoethylphosphonate; Phosphonoacetate; Ciliatocholate; 1-Carboxyvinyl carboxyphosphonate; 3-(Hydrohydroxyphosphoryl)pyruvate; 2-Hydroxyethylphosphonate; Hydroxymethylphosphonate; Phosphonoformate; Bialaphos; N-Trimethyl-2-aminoethylphosphonate; Rhizocticin B; 2-Oxo-4-phosphonobutanoate; FR 900098; Formylphosphonate; Rhizocticin A; Phosphonoformyl-CMP; 2-Phosphinomethylmalate; Deamino-alpha-keto-demethylphosphinothricin; N-Acetyldemethylphosphinothricin; N-Acetyldemethylphosphinothricin tripeptide; N-Acetylbialaphos; N-Acetylphosphinothricin; Rhizocticin C; Rhizocticin D; Demethylphosphinothricin; Methylphosphonate; alpha-D-Ribose 1-methylphosphonate 5-triphosphate; alpha-D-Ribose 1-methylphosphonate 5-phosphate; alpha-D-Ribose 1,2-cyclic phosphate 5-phosphate; D-Ribose 2,5-bisphosphate; 3-Phosphinomethylmalate; 2-Acetamidoethylphosphonate; N-Ethylacetamide; (R)-2-(Phosphonomethyl)malate; (1R)-(2-Amino-1-hydroxyethyl)phosphonate

Related pathways:
Glycolysis / Gluconeogenesis; Pentose phosphate pathway; Glycine, serine and threonine metabolism
